P2_D5 (Mvgnu/glyclact): Transport, Outer Membrane Porin (part 2 of 2)
Organism: an organism or community that the file does not name
282 reactions and 12 genes.
The model file names no subsystems; reactions are grouped by the subsystem or pathway that their identifiers have in BiGG, VMH, KEGG or MetaCyc, so a group may be only a fragment of its pathway.

reaction | equation | compartment | EC | gene rule | PMID
GLYC2Ptex: Glycerol-2-phosphate transport via diffusion (extracellular to periplasm) | Glycerol 2-phosphate [extracellular space] <-> Glycerol 2-phosphate [periplasm] | several | - | NAIGPMMC_02550 or NAIGPMMC_03342 or NAIGPMMC_03527 or NAIGPMMC_04223 | -
GLYC3Ptex: Glycerol-3-phosphate transport via diffusion (extracellular to periplasm) | Glycerol 3-phosphate [extracellular space] <-> Glycerol 3-phosphate [periplasm] | several | - | NAIGPMMC_02550 or NAIGPMMC_03342 or NAIGPMMC_03527 or NAIGPMMC_04223 | -
GLYCAtex: D-glycerate transport via diffusion (extracellular to periplasm) | (R)-Glycerate [extracellular space] <-> (R)-Glycerate [periplasm] | several | - | NAIGPMMC_02550 or NAIGPMMC_03342 or NAIGPMMC_03527 or NAIGPMMC_04223 | -
GLYCLTtex: Glycolate transport via diffusion (extracellular to periplasm) | Glycolate [extracellular space] <-> Glycolate [periplasm] | several | - | NAIGPMMC_02550 or NAIGPMMC_03342 or NAIGPMMC_03527 or NAIGPMMC_04223 | -
GLYCtex: Glycerol transport via diffusion (extracellular to periplasm) | Glycerol [extracellular space] <-> Glycerol [periplasm] | several | - | NAIGPMMC_00321 or NAIGPMMC_00975 or NAIGPMMC_02550 or NAIGPMMC_02634 or NAIGPMMC_03342 or NAIGPMMC_03527 or NAIGPMMC_04223 | -
GLYtex: Glycine transport via diffusion (extracellular to periplasm) | Glycine [extracellular space] <-> Glycine [periplasm] | several | - | NAIGPMMC_02550 or NAIGPMMC_03342 or NAIGPMMC_03527 or NAIGPMMC_04223 | -
GMPtex: GMP transport via diffusion (extracellular to periplasm) | GMP [extracellular space] <-> GMP [periplasm] | several | - | NAIGPMMC_02550 or NAIGPMMC_03342 or NAIGPMMC_03527 or NAIGPMMC_04223 | -
GSNtex: Guanosine transport via diffusion (extracellular to periplasm) | Guanosine [extracellular space] <-> Guanosine [periplasm] | several | - | NAIGPMMC_02550 or NAIGPMMC_03342 or NAIGPMMC_03527 or NAIGPMMC_04223 | -
GTHRDtex: Glutathione transport via diffusion (extracellular to periplasm) | Reduced glutathione [extracellular space] <-> Reduced glutathione [periplasm] | several | - | NAIGPMMC_02550 or NAIGPMMC_03342 or NAIGPMMC_03527 or NAIGPMMC_04223 | -
GTPtex: GTP transport via diffusion (extracellular to periplasm) | GTP [extracellular space] <-> GTP [periplasm] | several | - | NAIGPMMC_02550 or NAIGPMMC_03342 or NAIGPMMC_03527 or NAIGPMMC_04223 | -
H2O2tex: Hydrogen peroxide transport via diffusion (external) | Hydrogen peroxide [extracellular space] <-> Hydrogen peroxide [periplasm] | several | - | NAIGPMMC_02550 or NAIGPMMC_03342 or NAIGPMMC_03527 or NAIGPMMC_04223 (can also be spontaneous) | -
H2Otex: H2O transport via diffusion (extracellular to periplasm) | H2O [extracellular space] <-> H2O [periplasm] | several | - | NAIGPMMC_00321 or NAIGPMMC_02550 or NAIGPMMC_02572 or NAIGPMMC_02634 or NAIGPMMC_03342 or NAIGPMMC_03527 or NAIGPMMC_04223 (can also be spontaneous) | -
H2Stex: H2s transport via diffusion (extracellular to periplasm) | Hydrogen sulfide [extracellular space] <-> Hydrogen sulfide [periplasm] | several | - | NAIGPMMC_02550 or NAIGPMMC_03342 or NAIGPMMC_03527 or NAIGPMMC_04223 | -
H2tex: Hydrogen transport via diffusion (extracellular to periplasm) | Hydrogen [extracellular space] <-> Hydrogen [periplasm] | several | - | NAIGPMMC_00321 or NAIGPMMC_02550 or NAIGPMMC_02634 or NAIGPMMC_03342 or NAIGPMMC_03527 or NAIGPMMC_04223 | -
HCINNMtex: 3-hydroxycinnamic acid transport via diffusion (extracellular to periplasm) | 3-hydroxycinnamic acid [extracellular space] <-> 3-hydroxycinnamic acid [periplasm] | several | - | NAIGPMMC_02550 or NAIGPMMC_03342 or NAIGPMMC_03527 or NAIGPMMC_04223 | -
HG2tex: Mercury (Hg+2) transport via diffusion (extracellular to periplasm) | Mercury charged 2 [extracellular space] <-> Mercury charged 2 [periplasm] | several | - | NAIGPMMC_02550 or NAIGPMMC_03342 or NAIGPMMC_03527 or NAIGPMMC_04223 | -
HIStex: L-histidine transport via diffusion (extracellular to periplasm) | L-Histidine [extracellular space] <-> L-Histidine [periplasm] | several | - | NAIGPMMC_02550 or NAIGPMMC_03342 or NAIGPMMC_03527 or NAIGPMMC_04223 | -
HOMtex: L-homoserine transport via diffusion (extracellular to periplasm) | L-Homoserine [extracellular space] <-> L-Homoserine [periplasm] | several | - | NAIGPMMC_02550 or NAIGPMMC_03342 or NAIGPMMC_03527 or NAIGPMMC_04223 | -
HPPPNtex: 3-(3-hydroxyphenyl)propionate transport via diffusion (extracellular to periplasm) | 3-(3-hydroxy-phenyl)propionate [extracellular space] <-> 3-(3-hydroxy-phenyl)propionate [periplasm] | several | - | NAIGPMMC_02550 or NAIGPMMC_03342 or NAIGPMMC_03527 or NAIGPMMC_04223 | -
HXAtex: Hexanoate transport via diffusion (extracellular to periplasm) | Hexanoate (n-C6:0) [extracellular space] <-> Hexanoate (n-C6:0) [periplasm] | several | - | NAIGPMMC_00165 or NAIGPMMC_02550 or NAIGPMMC_03342 or NAIGPMMC_03527 or NAIGPMMC_04223 | -
HYXNtex: Hypoxanthine transport via diffusion (extracellular to periplasm) | Hypoxanthine [extracellular space] <-> Hypoxanthine [periplasm] | several | - | NAIGPMMC_00321 or NAIGPMMC_02550 or NAIGPMMC_02634 or NAIGPMMC_03342 or NAIGPMMC_03527 or NAIGPMMC_04223 | -
Htex: Proton transport via diffusion (extracellular to periplasm) | H+ [extracellular space] <-> H+ [periplasm] | several | - | NAIGPMMC_00321 or NAIGPMMC_02550 or NAIGPMMC_02634 or NAIGPMMC_03342 or NAIGPMMC_03527 or NAIGPMMC_04223 | -
ICITtex: Citrate transport via diffusion extracellular to periplasm | Isocitrate [extracellular space] <-> Isocitrate [periplasm] | several | - | NAIGPMMC_03342 or NAIGPMMC_03527 or NAIGPMMC_04223 | -
IDONtex: L-idonate transport via diffusion (extracellular to periplasm) | L-Idonate [extracellular space] <-> L-Idonate [periplasm] | several | - | NAIGPMMC_02550 or NAIGPMMC_03342 or NAIGPMMC_03527 or NAIGPMMC_04223 | -
ILEtex: L-isoleucine transport via diffusion (extracellular to periplasm) | L-Isoleucine [extracellular space] <-> L-Isoleucine [periplasm] | several | - | NAIGPMMC_00321 or NAIGPMMC_02550 or NAIGPMMC_02634 or NAIGPMMC_03342 or NAIGPMMC_03527 or NAIGPMMC_04223 | -
IMPtex: IMP transport via diffusion (extracellular to periplasm) | IMP [extracellular space] <-> IMP [periplasm] | several | - | NAIGPMMC_02550 or NAIGPMMC_03342 or NAIGPMMC_03527 or NAIGPMMC_04223 | -
INDOLEtex: Indole transport via diffusion (extracellular to periplasm) | Indole [extracellular space] <-> Indole [periplasm] | several | - | NAIGPMMC_02550 or NAIGPMMC_03342 or NAIGPMMC_03527 or NAIGPMMC_04223 | -
INSTtex: Inositol transport via diffusion (extracellular to periplasm) | Myo-Inositol [extracellular space] <-> Myo-Inositol [periplasm] | several | - | NAIGPMMC_02550 or NAIGPMMC_03342 or NAIGPMMC_03527 or NAIGPMMC_04223 | -
ISETACtex: Isethionate transport via diffusion (extracellular to periplasm) | Isethionic acid [extracellular space] <-> Isethionic acid [periplasm] | several | - | NAIGPMMC_00321 or NAIGPMMC_02550 or NAIGPMMC_02634 or NAIGPMMC_03342 or NAIGPMMC_03527 or NAIGPMMC_04223 | -
Ktex: Potassium transport via diffusion (extracellular to periplasm) | Potassium [extracellular space] <-> Potassium [periplasm] | several | - | NAIGPMMC_00321 or NAIGPMMC_02550 or NAIGPMMC_02634 or NAIGPMMC_03342 or NAIGPMMC_03527 or NAIGPMMC_04223 | -
LALADGLUtex: L-alanyl-D-glutamate transport via diffusion (extracellular to periplasm) | L-alanine-D-glutamate [extracellular space] <-> L-alanine-D-glutamate [periplasm] | several | - | NAIGPMMC_02550 or NAIGPMMC_03527 or NAIGPMMC_04223 | -
LALALGLUtex: L-alanyl-L-glutamate transport via diffusion (extracellular to periplasm) | L-alanine-L-glutamate [extracellular space] <-> L-alanine-L-glutamate [periplasm] | several | - | NAIGPMMC_02550 or NAIGPMMC_03527 or NAIGPMMC_04223 | -
LCTStex: Lactose transport via diffusion (extracellular to periplasm) | Lactose [extracellular space] <-> Lactose [periplasm] | several | - | NAIGPMMC_02550 or NAIGPMMC_03342 or NAIGPMMC_03527 or NAIGPMMC_04223 | -
LEUtex: L-leucine transport via diffusion (extracellular to periplasm) | L-Leucine [extracellular space] <-> L-Leucine [periplasm] | several | - | NAIGPMMC_00321 or NAIGPMMC_02550 or NAIGPMMC_02634 or NAIGPMMC_03342 or NAIGPMMC_03527 or NAIGPMMC_04223 | -
LIPOtex: Lipoate transport via diffusion (extracellular to periplasm) | Lipoate [extracellular space] <-> Lipoate [periplasm] | several | - | NAIGPMMC_02550 or NAIGPMMC_03527 or NAIGPMMC_04223 | -
LYStex: L-lysine transport via diffusion (extracellular to periplasm) | L-Lysine [extracellular space] <-> L-Lysine [periplasm] | several | - | NAIGPMMC_00321 or NAIGPMMC_02550 or NAIGPMMC_02634 or NAIGPMMC_03342 or NAIGPMMC_03527 or NAIGPMMC_04223 | -
LYXtex: L-Lyxose transport via diffusion (extracellular to periplasm) | L-Lyxose [extracellular space] <-> L-Lyxose [periplasm] | several | - | NAIGPMMC_02550 or NAIGPMMC_03342 or NAIGPMMC_03527 or NAIGPMMC_04223 | -
L_LACtex: L-lactate transport via diffusion (extracellular to periplasm) | L-Lactate [extracellular space] <-> L-Lactate [periplasm] | several | - | NAIGPMMC_02550 or NAIGPMMC_03342 or NAIGPMMC_03527 or NAIGPMMC_04223 | -
MALDtex: D-Malate transport via diffusion (extracellular to periplasm) | D-Malate [extracellular space] <-> D-Malate [periplasm] | several | - | NAIGPMMC_02550 or NAIGPMMC_03342 or NAIGPMMC_03527 or NAIGPMMC_04223 | -
MALtex: Malate transport via diffusion (extracellular to periplasm) | L-Malate [extracellular space] <-> L-Malate [periplasm] | several | - | NAIGPMMC_02550 or NAIGPMMC_03342 or NAIGPMMC_03527 or NAIGPMMC_04223 | -
MAN6Ptex: Mannose 6-phosphate transport via diffusion (extracellular to periplasm) | D-Mannose 6-phosphate [extracellular space] <-> D-Mannose 6-phosphate [periplasm] | several | - | NAIGPMMC_02550 or NAIGPMMC_03342 or NAIGPMMC_03527 or NAIGPMMC_04223 | -
MANGLYCtex: 2-O-alpha-mannosyl-D-glycerate transport via diffusion (extracellular to periplasm) | 2(alpha-D-Mannosyl)-D-glycerate [extracellular space] <-> 2(alpha-D-Mannosyl)-D-glycerate [periplasm] | several | - | NAIGPMMC_02550 or NAIGPMMC_03342 or NAIGPMMC_03527 or NAIGPMMC_04223 | -
MANtex: D-mannose transport via diffusion (extracellular to periplasm) | D-Mannose [extracellular space] <-> D-Mannose [periplasm] | several | - | NAIGPMMC_02550 or NAIGPMMC_03342 or NAIGPMMC_03527 or NAIGPMMC_04223 | -
MELIBtex: Melibiose transport via diffusion (extracellular to periplasm) | Melibiose [extracellular space] <-> Melibiose [periplasm] | several | - | NAIGPMMC_02550 or NAIGPMMC_03342 or NAIGPMMC_03527 or NAIGPMMC_04223 | -
MEOHtex: Methanol transport via diffusion (extracellular to periplasm) | Methanol [extracellular space] <-> Methanol [periplasm] | several | - | NAIGPMMC_00321 or NAIGPMMC_02550 or NAIGPMMC_02634 or NAIGPMMC_03527 or NAIGPMMC_04223 (can also be spontaneous) | -
METDtex: D-methionine transport via diffusion (extracellular to periplasm) | D-Methionine [extracellular space] <-> D-Methionine [periplasm] | several | - | NAIGPMMC_02550 or NAIGPMMC_03342 or NAIGPMMC_03527 or NAIGPMMC_04223 | -
METSOX1tex: L-methionine S-oxide diffusion (extracellular) | L-Methionine Sulfoxide [extracellular space] <-> L-Methionine Sulfoxide [periplasm] | several | - | NAIGPMMC_02550 or NAIGPMMC_03342 or NAIGPMMC_03527 or NAIGPMMC_04223 | -
METSOX2tex: L-methionine R-oxide diffusion (extracellular) | L-methionine-R-sulfoxide [extracellular space] <-> L-methionine-R-sulfoxide [periplasm] | several | - | NAIGPMMC_02550 or NAIGPMMC_03342 or NAIGPMMC_03527 or NAIGPMMC_04223 | -
METtex: L-methionine transport via diffusion (extracellular to periplasm) | L-Methionine [extracellular space] <-> L-Methionine [periplasm] | several | - | NAIGPMMC_02550 or NAIGPMMC_03342 or NAIGPMMC_03527 or NAIGPMMC_04223 | -
MG2tex: Magnesium (Mg+2) transport via diffusion (extracellular to periplasm) | Magnesium [extracellular space] <-> Magnesium [periplasm] | several | - | NAIGPMMC_00321 or NAIGPMMC_02550 or NAIGPMMC_02634 or NAIGPMMC_03342 or NAIGPMMC_03527 or NAIGPMMC_04223 | -
MMETtex: S-methyl-L-methionine transport via diffusion (extracellular to periplasm) | S-Methyl-L-methionine [extracellular space] <-> S-Methyl-L-methionine [periplasm] | several | - | NAIGPMMC_02550 or NAIGPMMC_03342 or NAIGPMMC_03527 or NAIGPMMC_04223 | -
MNLtex: Mannitol transport via diffusion (extracellular to periplasm) | D-Mannitol [extracellular space] <-> D-Mannitol [periplasm] | several | - | NAIGPMMC_02550 or NAIGPMMC_03342 or NAIGPMMC_03527 or NAIGPMMC_04223 | -
MNtex: Manganese (Mn+2) transport via diffusion (extracellular to periplasm) | Manganese [extracellular space] <-> Manganese [periplasm] | several | - | NAIGPMMC_00321 or NAIGPMMC_02550 or NAIGPMMC_02634 or NAIGPMMC_03342 or NAIGPMMC_03527 or NAIGPMMC_04223 | -
MOBDtex: Molybdate transport via diffusion (extracellular to periplasm) | Molybdate [extracellular space] <-> Molybdate [periplasm] | several | - | NAIGPMMC_00321 or NAIGPMMC_02550 or NAIGPMMC_02634 or NAIGPMMC_03342 or NAIGPMMC_03527 or NAIGPMMC_04223 | -
MSO3tex: Methanesulfonate transport via diffusion (extracellular to periplasm) | Methanesulfonate [extracellular space] <-> Methanesulfonate [periplasm] | several | - | NAIGPMMC_00321 or NAIGPMMC_02550 or NAIGPMMC_02634 or NAIGPMMC_03342 or NAIGPMMC_03527 or NAIGPMMC_04223 | -
N2Otex: Nitrious oxide transport via diffusion (extracellular to periplasm) | Nitrous oxide [extracellular space] <-> Nitrous oxide [periplasm] | several | - | NAIGPMMC_02550 or NAIGPMMC_03342 or NAIGPMMC_03527 or NAIGPMMC_04223 | -
NACtex: Nicotinic acid transport via diffusion (extracellular to periplasm) | Nicotinate [extracellular space] <-> Nicotinate [periplasm] | several | - | NAIGPMMC_02550 or NAIGPMMC_03342 or NAIGPMMC_03527 or NAIGPMMC_04223 | -
NAtex: Sodium transport via diffusion (extracellular to periplasm) | Sodium [extracellular space] <-> Sodium [periplasm] | several | - | NAIGPMMC_00321 or NAIGPMMC_02550 or NAIGPMMC_02634 or NAIGPMMC_03342 or NAIGPMMC_03527 or NAIGPMMC_04223 | -
NH4tex: Ammonia transport via diffusion (extracellular to periplasm) | Ammonium [extracellular space] <-> Ammonium [periplasm] | several | - | NAIGPMMC_00321 or NAIGPMMC_02550 or NAIGPMMC_02634 or NAIGPMMC_03342 or NAIGPMMC_03527 or NAIGPMMC_04223 (can also be spontaneous) | -
NI2tex: Nickel transport via diffusion (extracellular to periplasm) | Nickel [extracellular space] <-> Nickel [periplasm] | several | - | NAIGPMMC_00321 or NAIGPMMC_02550 or NAIGPMMC_02634 or NAIGPMMC_03342 or NAIGPMMC_03527 or NAIGPMMC_04223 | -
NMNtex: NMN transport via diffusion (extracellular to periplasm) | NMN [extracellular space] <-> NMN [periplasm] | several | - | NAIGPMMC_02550 or NAIGPMMC_03342 or NAIGPMMC_03527 or NAIGPMMC_04223 | -
NO2tex: Nitrite transport via diffusion (extracellular to periplasm) | Nitrite [extracellular space] <-> Nitrite [periplasm] | several | - | NAIGPMMC_00321 or NAIGPMMC_02550 or NAIGPMMC_02634 or NAIGPMMC_03342 or NAIGPMMC_03527 or NAIGPMMC_04223 | -
NO3tex: Nitrate transport via diffusion (extracellular to periplasm) | Nitrate [extracellular space] <-> Nitrate [periplasm] | several | - | NAIGPMMC_00321 or NAIGPMMC_02550 or NAIGPMMC_02634 or NAIGPMMC_03342 or NAIGPMMC_03527 or NAIGPMMC_04223 | -
NOtex: Nitric oxide transport via diffusion (extracellular to periplasm) | Nitric oxide [extracellular space] <-> Nitric oxide [periplasm] | several | - | NAIGPMMC_02550 or NAIGPMMC_03342 or NAIGPMMC_03527 or NAIGPMMC_04223 | -
O2Stex: Superoxide anion transport via diffusion (extracellular to periplasm) | Superoxide anion [extracellular space] <-> Superoxide anion [periplasm] | several | - | NAIGPMMC_02550 or NAIGPMMC_03342 or NAIGPMMC_03527 or NAIGPMMC_04223 | -
O2tex: Oxygen transport via diffusion (extracellular to periplasm) | O2 [extracellular space] <-> O2 [periplasm] | several | - | NAIGPMMC_02550 or NAIGPMMC_03342 or NAIGPMMC_03527 or NAIGPMMC_04223 (can also be spontaneous) | -
OAAtex: Oxaloacetate transport via diffusion extracellular to periplasm | Oxaloacetate [extracellular space] <-> Oxaloacetate [periplasm] | several | 5.3.2.2 | NAIGPMMC_03342 or NAIGPMMC_03527 or NAIGPMMC_04223 | -
OCTAtex: Octanoate transport via diffusion (extracellular to periplasm) | Octanoate (n-C8:0) [extracellular space] <-> Octanoate (n-C8:0) [periplasm] | several | - | NAIGPMMC_00165 or NAIGPMMC_02550 or NAIGPMMC_03342 or NAIGPMMC_03527 or NAIGPMMC_04223 | -
ORNtex: Ornithine transport via diffusion (extracellular to periplasm) | Ornithine [extracellular space] <-> Ornithine [periplasm] | several | - | NAIGPMMC_02550 or NAIGPMMC_03342 or NAIGPMMC_03527 or NAIGPMMC_04223 | -
OROTtex: Orotate transport via diffusion (extracellular to periplasm) | Orotate [extracellular space] <-> Orotate [periplasm] | several | - | NAIGPMMC_02550 or NAIGPMMC_03342 or NAIGPMMC_03527 or NAIGPMMC_04223 | -
PACALDtex: Phenethylacetaldehyde transport via diffusion (extracellular to periplasm) | Phenylacetaldehyde [extracellular space] <-> Phenylacetaldehyde [periplasm] | several | - | NAIGPMMC_02550 or NAIGPMMC_03342 or NAIGPMMC_03527 or NAIGPMMC_04223 | -
PEAMNtex: Phenethylamine transport via diffusion (extracellular to periplasm) | Phenethylamine [extracellular space] <-> Phenethylamine [periplasm] | several | - | NAIGPMMC_02550 or NAIGPMMC_03342 or NAIGPMMC_03527 or NAIGPMMC_04223 | -
PEPtex: Phosphoenolpyruvate transport via diffusion extracellular to periplasm | Phosphoenolpyruvate [extracellular space] <-> Phosphoenolpyruvate [periplasm] | several | - | NAIGPMMC_03342 or NAIGPMMC_03527 or NAIGPMMC_04223 | -
PHEtex: L-phenylalanine transport via diffusion (extracellular to periplasm) | L-Phenylalanine [extracellular space] <-> L-Phenylalanine [periplasm] | several | - | NAIGPMMC_02550 or NAIGPMMC_03342 or NAIGPMMC_03527 or NAIGPMMC_04223 | -
PItex: Phosphate transport via diffusion (extracellular to periplasm) | Phosphate [extracellular space] <-> Phosphate [periplasm] | several | - | NAIGPMMC_00321 or NAIGPMMC_02550 or NAIGPMMC_02634 or NAIGPMMC_03342 or NAIGPMMC_03527 or NAIGPMMC_04223 | -
PNTOtex: Pantothenate transport via diffusion (extracellular to periplasm) | (R)-Pantothenate [extracellular space] <-> (R)-Pantothenate [periplasm] | several | - | NAIGPMMC_02550 or NAIGPMMC_03342 or NAIGPMMC_03527 or NAIGPMMC_04223 | -
PPALtex: Propanal transport via diffusion (extracellular to periplasm) | Propanal [extracellular space] <-> Propanal [periplasm] | several | - | NAIGPMMC_02550 or NAIGPMMC_03342 or NAIGPMMC_03527 or NAIGPMMC_04223 | -
PPAtex: Propionate transport via diffusion | Propionate (n-C3:0) [extracellular space] <-> Propionate (n-C3:0) [periplasm] | several | - | NAIGPMMC_00321 or NAIGPMMC_02550 or NAIGPMMC_02634 or NAIGPMMC_03342 or NAIGPMMC_03527 or NAIGPMMC_04223 | -
PPPNtex: 3-phenylpropionate transport via diffusion (extracellular to periplasm) | Phenylpropanoate [extracellular space] <-> Phenylpropanoate [periplasm] | several | - | NAIGPMMC_02550 or NAIGPMMC_03342 or NAIGPMMC_03527 or NAIGPMMC_04223 | -
PPTtex: Phosphonate transport via diffusion (extracellular to periplasm) | Phosphonate [extracellular space] <-> Phosphonate [periplasm] | several | - | NAIGPMMC_02550 or NAIGPMMC_03342 or NAIGPMMC_03527 or NAIGPMMC_04223 | -
PROGLYtex: L-Prolinylglycine transport via diffusion (extracellular to periplasm) | L-Prolinylglycine [extracellular space] <-> L-Prolinylglycine [periplasm] | several | - | NAIGPMMC_02550 or NAIGPMMC_03342 or NAIGPMMC_03527 or NAIGPMMC_04223 | -
PROtex: L-proline transport via diffusion (extracellular to periplasm) | L-Proline [extracellular space] <-> L-Proline [periplasm] | several | - | NAIGPMMC_02550 or NAIGPMMC_03342 or NAIGPMMC_03527 or NAIGPMMC_04223 | -
PSERtex: Phospho-L-serine transport via diffusion (extracellular to periplasm) | O-Phospho-L-serine [extracellular space] <-> O-Phospho-L-serine [periplasm] | several | - | NAIGPMMC_02550 or NAIGPMMC_03342 or NAIGPMMC_03527 or NAIGPMMC_04223 | -
PSURItex: Pseudouridine transport via diffusion (extracellular to periplasm) | Pseudouridine [extracellular space] <-> Pseudouridine [periplasm] | several | - | NAIGPMMC_02550 or NAIGPMMC_03527 or NAIGPMMC_04223 | -
PTRCtex: Putrescine transport via diffusion (extracellular to periplasm) | Putrescine [extracellular space] <-> Putrescine [periplasm] | several | - | NAIGPMMC_02550 or NAIGPMMC_03342 or NAIGPMMC_03527 or NAIGPMMC_04223 | -
PYDAMtex: Pyridoxamine transport via diffusion (extracellular) | Pyridoxamine [extracellular space] <-> Pyridoxamine [periplasm] | several | - | NAIGPMMC_02550 or NAIGPMMC_03527 or NAIGPMMC_04223 | -
PYDXNtex: Pyridoxine transport via diffusion (extracellular) | Pyridoxine [extracellular space] <-> Pyridoxine [periplasm] | several | - | NAIGPMMC_02550 or NAIGPMMC_03527 or NAIGPMMC_04223 | -
PYDXtex: Pyridoxal transport via diffusion (extracellular) | Pyridoxal [extracellular space] <-> Pyridoxal [periplasm] | several | - | NAIGPMMC_02550 or NAIGPMMC_03527 or NAIGPMMC_04223 | -
PYRtex: Pyruvate transport via diffusion (extracellular to periplasm) | Pyruvate [extracellular space] <-> Pyruvate [periplasm] | several | - | NAIGPMMC_00321 or NAIGPMMC_02550 or NAIGPMMC_02634 or NAIGPMMC_03342 or NAIGPMMC_03527 or NAIGPMMC_04223 | -
QUIN2tex: Quinate transport via diffusion (extracellular to periplasm) | Quinate [extracellular space] <-> Quinate [periplasm] | several | - | NAIGPMMC_02550 or NAIGPMMC_03527 or NAIGPMMC_04223 | -
R5Ptex: Ribose 5-phosphate transport via diffusion (extracellular to periplasm) | Alpha-D-Ribose 5-phosphate [extracellular space] <-> Alpha-D-Ribose 5-phosphate [periplasm] | several | - | NAIGPMMC_02550 or NAIGPMMC_03342 or NAIGPMMC_03527 or NAIGPMMC_04223 | -
RAFFtex: Raffinose transport transport via diffusion extracellular to periplasm | Raffinose [extracellular space] <-> Raffinose [periplasm] | several | - | NAIGPMMC_02550 or NAIGPMMC_03527 or NAIGPMMC_04223 | -
RIBtex: Ribose transport via diffusion (extracellular to periplasm) | D-Ribose [extracellular space] <-> D-Ribose [periplasm] | several | - | NAIGPMMC_02550 or NAIGPMMC_03342 or NAIGPMMC_03527 or NAIGPMMC_04223 | -
RMNtex: L-rhamnose transport via diffusion (extracellular to periplasm) | L-Rhamnose [extracellular space] <-> L-Rhamnose [periplasm] | several | - | NAIGPMMC_02550 or NAIGPMMC_03342 or NAIGPMMC_03527 or NAIGPMMC_04223 | -
SALCHSXtex: Salmochelin SX via diffusion extracellular to periplasm | Salmochelin-SX [extracellular space] <-> Salmochelin-SX [periplasm] | several | - | NAIGPMMC_03342 or NAIGPMMC_03527 or NAIGPMMC_04223 | -
SBTtex: D-sorbitol transport via diffusion (extracellular to periplasm) | D-Sorbitol [extracellular space] <-> D-Sorbitol [periplasm] | several | - | NAIGPMMC_02550 or NAIGPMMC_03342 or NAIGPMMC_03527 or NAIGPMMC_04223 | -
SELtex: Selenate transport via diffusion (extracellular to periplasm) | Selenate [extracellular space] <-> Selenate [periplasm] | several | - | NAIGPMMC_02550 or NAIGPMMC_03527 or NAIGPMMC_04223 | -
SERtex: L-serine transport via diffusion (extracellular to periplasm) | L-Serine [extracellular space] <-> L-Serine [periplasm] | several | - | NAIGPMMC_02550 or NAIGPMMC_03342 or NAIGPMMC_03527 or NAIGPMMC_04223 | -
SKMtex: Shikimate transport via diffusion (extracellular to periplasm) | Shikimate [extracellular space] <-> Shikimate [periplasm] | several | - | NAIGPMMC_02550 or NAIGPMMC_03342 or NAIGPMMC_03527 or NAIGPMMC_04223 | -
SLNTtex: Selenite transport via diffusion (extracellular to periplasm) | Selenite [extracellular space] <-> Selenite [periplasm] | several | - | NAIGPMMC_02550 or NAIGPMMC_03527 or NAIGPMMC_04223 | -
SO3tex: Sulfite transport via diffusion (extracellular to periplasm) | Sulfite [extracellular space] <-> Sulfite [periplasm] | several | - | NAIGPMMC_00321 or NAIGPMMC_02550 or NAIGPMMC_02634 or NAIGPMMC_03342 or NAIGPMMC_03527 or NAIGPMMC_04223 | -
SO4tex: Sulfate transport via diffusion (extracellular to periplasm) | Sulfate [extracellular space] <-> Sulfate [periplasm] | several | - | NAIGPMMC_00321 or NAIGPMMC_02550 or NAIGPMMC_02634 or NAIGPMMC_03342 or NAIGPMMC_03527 or NAIGPMMC_04223 | -
SPMDtex: Spermidine transport via diffusion (extracellular to periplasm) | Spermidine [extracellular space] <-> Spermidine [periplasm] | several | - | NAIGPMMC_02550 or NAIGPMMC_03342 or NAIGPMMC_03527 or NAIGPMMC_04223 | -
SUCCtex: Succinate transport via diffusion (extracellular to periplasm) | Succinate [extracellular space] <-> Succinate [periplasm] | several | - | NAIGPMMC_02550 or NAIGPMMC_03342 or NAIGPMMC_03527 or NAIGPMMC_04223 | -
SUCRtex: Sucrose transport transport via diffusion (extracellular to periplasm) | Sucrose [extracellular space] <-> Sucrose [periplasm] | several | - | NAIGPMMC_02550 or NAIGPMMC_03342 or NAIGPMMC_03527 or NAIGPMMC_03730 or NAIGPMMC_04223 | -
SULFACtex: Sulfoaceate transport via diffusion (extracellular to periplasm) | Sulfoacetate [extracellular space] <-> Sulfoacetate [periplasm] | several | - | NAIGPMMC_00321 or NAIGPMMC_02550 or NAIGPMMC_02634 or NAIGPMMC_03342 or NAIGPMMC_03527 or NAIGPMMC_04223 | -
TAGtex: D Tagatose transport via diffusion extracellular to periplasm | D-Tagatose [extracellular space] <-> D-Tagatose [periplasm] | several | - | NAIGPMMC_03342 or NAIGPMMC_03527 or NAIGPMMC_04223 | -
TARTRDtex: D-tartrate transport via diffusion (extracellular to periplasm) | D-tartrate [extracellular space] <-> D-tartrate [periplasm] | several | - | NAIGPMMC_02550 or NAIGPMMC_03342 or NAIGPMMC_03527 or NAIGPMMC_04223 | -
TARTRtex: Tartrate transport via diffusion (extracellular to periplasm) | L-tartrate [extracellular space] <-> L-tartrate [periplasm] | several | - | NAIGPMMC_02550 or NAIGPMMC_03342 or NAIGPMMC_03527 or NAIGPMMC_04223 | -
TAURtex: Taurine transport via diffusion (extracellular to periplasm) | Taurine [extracellular space] <-> Taurine [periplasm] | several | - | NAIGPMMC_00321 or NAIGPMMC_02550 or NAIGPMMC_02634 or NAIGPMMC_03342 or NAIGPMMC_03527 or NAIGPMMC_04223 | -
TCYNTtex: Thiocyanate transport via diffusion (extracellular to periplasm) | Thiocyanate [extracellular space] <-> Thiocyanate [periplasm] | several | - | NAIGPMMC_02550 or NAIGPMMC_03342 or NAIGPMMC_03527 or NAIGPMMC_04223 | -
TETtex: Tetrathionate transport via diffusion extracellular to periplasm | Tetrathionate [extracellular space] <-> Tetrathionate [periplasm] | several | - | NAIGPMMC_03342 or NAIGPMMC_03527 or NAIGPMMC_04223 | -
THMDtex: Thymidine transport via diffusion (extracellular to periplasm) | Thymidine [extracellular space] <-> Thymidine [periplasm] | several | - | NAIGPMMC_02550 or NAIGPMMC_03342 or NAIGPMMC_03527 or NAIGPMMC_04223 | -
THMtex: Thiamine transport via diffusion (extracellular to periplasm) | Thiamin [extracellular space] <-> Thiamin [periplasm] | several | - | NAIGPMMC_02550 or NAIGPMMC_03342 or NAIGPMMC_03527 or NAIGPMMC_04223 | -
THRPtex: Phospho-L-threonine transport via diffusion (extracellular to periplasm) | L-Threonine O-3-phosphate [extracellular space] <-> L-Threonine O-3-phosphate [periplasm] | several | - | NAIGPMMC_02550 or NAIGPMMC_03342 or NAIGPMMC_03527 or NAIGPMMC_04223 | -
THRtex: L-threonine transport via diffusion (extracellular to periplasm) | L-Threonine [extracellular space] <-> L-Threonine [periplasm] | several | - | NAIGPMMC_02550 or NAIGPMMC_03342 or NAIGPMMC_03527 or NAIGPMMC_04223 | -
THYMtex: Thymine transport via diffusion (extracellular to periplasm) | Thymine [extracellular space] <-> Thymine [periplasm] | several | - | NAIGPMMC_02550 or NAIGPMMC_03342 or NAIGPMMC_03527 or NAIGPMMC_04223 | -
TMAOtex: Trimethylamine N-oxide transport via diffusion (extracellular to periplasm) | Trimethylamine N-oxide [extracellular space] <-> Trimethylamine N-oxide [periplasm] | several | - | NAIGPMMC_02550 or NAIGPMMC_03342 or NAIGPMMC_03527 or NAIGPMMC_04223 | -
TMAtex: Trimethylamine transport via diffusion (extracellular to periplasm) | Trimethylamine [extracellular space] <-> Trimethylamine [periplasm] | several | - | NAIGPMMC_02550 or NAIGPMMC_03342 or NAIGPMMC_03527 or NAIGPMMC_04223 | -
TREtex: Trehalose transport via diffusion (extracellular to periplasm) | Trehalose [extracellular space] <-> Trehalose [periplasm] | several | - | NAIGPMMC_02550 or NAIGPMMC_03342 or NAIGPMMC_03527 or NAIGPMMC_04223 | -
TRPtex: L-tryptophan transport via diffusion (extracellular to periplasm) | L-Tryptophan [extracellular space] <-> L-Tryptophan [periplasm] | several | - | NAIGPMMC_02550 or NAIGPMMC_03342 or NAIGPMMC_03527 or NAIGPMMC_04223 | -
TSULtex: Thiosulfate transport via diffusion (extracellular to periplasm) | Thiosulfate [extracellular space] <-> Thiosulfate [periplasm] | several | - | NAIGPMMC_00321 or NAIGPMMC_02550 or NAIGPMMC_02634 or NAIGPMMC_03342 or NAIGPMMC_03527 or NAIGPMMC_04223 | -
TTRCYCtex: Tetracycline transport via diffusion (extracellular to periplasm) | Tetracycline [extracellular space] <-> Tetracycline [periplasm] | several | - | NAIGPMMC_02550 or NAIGPMMC_03527 or NAIGPMMC_04223 | -
TYMtex: Tyramine transport via diffusion (extracellular to periplasm) | Tyramine [extracellular space] <-> Tyramine [periplasm] | several | - | NAIGPMMC_02550 or NAIGPMMC_03342 or NAIGPMMC_03527 or NAIGPMMC_04223 | -
TYRPtex: Phopho-L-tyrosine transport via diffusion (extracellular to periplasm) | Phosphotyrosine [extracellular space] <-> Phosphotyrosine [periplasm] | several | - | NAIGPMMC_02550 or NAIGPMMC_03342 or NAIGPMMC_03527 or NAIGPMMC_04223 | -
TYRtex: L-tyrosine transport via diffusion (extracellular to periplasm) | L-Tyrosine [extracellular space] <-> L-Tyrosine [periplasm] | several | - | NAIGPMMC_02550 or NAIGPMMC_03342 or NAIGPMMC_03527 or NAIGPMMC_04223 | -
UACGAMtex: UDP-N-acetyl-D-glucosamine transport via diffusion (extracellular to periplasm) | UDP-N-acetyl-D-glucosamine [extracellular space] <-> UDP-N-acetyl-D-glucosamine [periplasm] | several | - | NAIGPMMC_02550 or NAIGPMMC_03342 or NAIGPMMC_03527 or NAIGPMMC_04223 | -
UDPACGALtex: UDP-N-acetyl-D-galactosamine transport via diffusion (extracellular to periplasm) | UDP-N-acetyl-D-galactosamine [extracellular space] <-> UDP-N-acetyl-D-galactosamine [periplasm] | several | - | NAIGPMMC_02550 or NAIGPMMC_03342 or NAIGPMMC_03527 or NAIGPMMC_04223 | -
UDPGALtex: UDPgalactose transport via diffusion (extracellular to periplasm) | UDPgalactose [extracellular space] <-> UDPgalactose [periplasm] | several | - | NAIGPMMC_02550 or NAIGPMMC_03342 or NAIGPMMC_03527 or NAIGPMMC_04223 | -
UDPGLCURtex: UDP-D-glucuronate transport via diffusion (extracellular to periplasm) | UDP-D-glucuronate [extracellular space] <-> UDP-D-glucuronate [periplasm] | several | - | NAIGPMMC_02550 or NAIGPMMC_03342 or NAIGPMMC_03527 or NAIGPMMC_04223 | -
UDPGtex: UDPglucose transport via diffusion (extracellular to periplasm) | UDPglucose [extracellular space] <-> UDPglucose [periplasm] | several | - | NAIGPMMC_02550 or NAIGPMMC_03342 or NAIGPMMC_03527 or NAIGPMMC_04223 | -
UMPtex: UMP transport via diffusion (extracellular to periplasm) | UMP [extracellular space] <-> UMP [periplasm] | several | - | NAIGPMMC_02550 or NAIGPMMC_03342 or NAIGPMMC_03527 or NAIGPMMC_04223 | -
URATEtex: Uric acid transport | Urate [extracellular space] <-> Urate [periplasm] | several | - | NAIGPMMC_02550 or NAIGPMMC_03527 or NAIGPMMC_04223 | -
URAtex: Uracil transport via diffusion (extracellular to periplasm) | Uracil [extracellular space] <-> Uracil [periplasm] | several | - | NAIGPMMC_02550 or NAIGPMMC_03342 or NAIGPMMC_03527 or NAIGPMMC_04223 | -
UREAtex: Urea transport via diffusion (extracellular to periplasm) | Urea [extracellular space] <-> Urea [periplasm] | several | - | NAIGPMMC_02550 or NAIGPMMC_03342 or NAIGPMMC_03527 or NAIGPMMC_04223 | -
VALtex: L-valine transport via diffusion (extracellular to periplasm) | L-Valine [extracellular space] <-> L-Valine [periplasm] | several | - | NAIGPMMC_00321 or NAIGPMMC_02550 or NAIGPMMC_02634 or NAIGPMMC_03342 or NAIGPMMC_03527 or NAIGPMMC_04223 | -
XANtex: Xanthine transport via diffusion (extracellular to periplasm) | Xanthine [extracellular space] <-> Xanthine [periplasm] | several | - | NAIGPMMC_02550 or NAIGPMMC_03342 or NAIGPMMC_03527 or NAIGPMMC_04223 | -
XMPtex: XMP transport via diffusion (extracellular to periplasm) | Xanthosine 5'-phosphate [extracellular space] <-> Xanthosine 5'-phosphate [periplasm] | several | - | NAIGPMMC_02550 or NAIGPMMC_03342 or NAIGPMMC_03527 or NAIGPMMC_04223 | -
XTSNtex: Xanthosine transport via diffusion (extracellular to periplasm) | Xanthosine [extracellular space] <-> Xanthosine [periplasm] | several | - | NAIGPMMC_02550 or NAIGPMMC_03342 or NAIGPMMC_03527 or NAIGPMMC_04223 | -
XYLUtex: L-xylulose transport via diffusion (extracellular to periplasm) | L-Xylulose [extracellular space] <-> L-Xylulose [periplasm] | several | - | NAIGPMMC_02550 or NAIGPMMC_03342 or NAIGPMMC_03527 or NAIGPMMC_04223 | -
XYLtex: D-xylose transport via diffusion (extracellular to periplasm) | D-Xylose [extracellular space] <-> D-Xylose [periplasm] | several | - | NAIGPMMC_02550 or NAIGPMMC_03342 or NAIGPMMC_03527 or NAIGPMMC_04223 | -
Zn2tex: Zinc (Zn+2) transport via diffusion (extracellular to periplasm) | Zinc [extracellular space] <-> Zinc [periplasm] | several | - | NAIGPMMC_00321 or NAIGPMMC_02550 or NAIGPMMC_02634 or NAIGPMMC_03342 or NAIGPMMC_03527 or NAIGPMMC_04223 | -